O-Antigen nucleotide sugar biosynthesis - Methylobacterium sp. NI91
KEGG pathway meni00541
Organism: Methylobacterium sp. NI91 (Prokaryotes > Bacteria > Alphaproteobacteria > Methylobacterium)
Genes are placed on KEGG's reference pathway by orthology. The organism may not use every step.
Class: Metabolism > Glycan biosynthesis and metabolism

## dTDP-L-Rha biosynthesis, Glc-1P => dTDP-L-Rha (module M00793, complete in this genome)
1. D-Glucose 1-phosphate => dTDP-glucose. dTTP + D-Glucose 1-phosphate <=> Diphosphate + dTDP-glucose (R02328, EC 2.7.7.24). Catalysed by glucose-1-phosphate thymidylyltransferase: rfbA (GU700_10885), rfbA (GU700_17785).
2. dTDP-glucose => dTDP-4-oxo-6-deoxy-D-glucose. dTDP-glucose <=> dTDP-4-oxo-6-deoxy-D-glucose + H2O (R06513, EC 4.2.1.46). Catalysed by dTDP-glucose 4,6-dehydratase: rfbB (GU700_10875), rfbB (GU700_17775).
3. dTDP-4-oxo-6-deoxy-D-glucose <=> dTDP-4-dehydro-beta-L-rhamnose (R06514, EC 5.1.3.13). Catalysed by dTDP-4-dehydrorhamnose 3,5-epimerase: GU700_03555, rfbC (GU700_10870), rfbC (GU700_17770).
4. dTDP-4-dehydro-beta-L-rhamnose => dTDP-L-rhamnose. dTDP-L-rhamnose + NADP+ <=> dTDP-4-dehydro-beta-L-rhamnose + NADPH + H+ (R02777, EC 1.1.1.133). Catalysed by dTDP-4-dehydrorhamnose reductase: rfbD (GU700_10880), rfbD (GU700_17780).

## CMP-KDO biosynthesis, ribulose-5P => CMP-KDO (module M00063, partly present)
1. D-Ribulose 5-phosphate <=> D-Arabinose 5-phosphate. D-Arabinose 5-phosphate <=> D-Ribulose 5-phosphate (R01530, EC 5.3.1.13). Catalysed by arabinose-5-phosphate isomerase: GU700_17400.
2. D-Arabinose 5-phosphate => 3-Deoxy-D-manno-octulosonate 8-phosphate. 3-Deoxy-D-manno-octulosonate 8-phosphate + Orthophosphate <=> Phosphoenolpyruvate + D-Arabinose 5-phosphate + H2O (R03254, EC 2.5.1.55). Catalysed by 2-dehydro-3-deoxyphosphooctonate aldolase (KDO 8-P synthase): kdsA (GU700_12710).
3. 3-Deoxy-D-manno-octulosonate 8-phosphate => 3-Deoxy-D-manno-octulosonate. Reaction R03350. No gene is listed for this step.
4. 3-Deoxy-D-manno-octulosonate => CMP-3-deoxy-D-manno-octulosonate. CTP + 3-Deoxy-D-manno-octulosonate <=> Diphosphate + CMP-3-deoxy-D-manno-octulosonate (R03351, EC 2.7.7.38). Catalysed by 3-deoxy-manno-octulosonate cytidylyltransferase (CMP-KDO synthetase): GU700_01775.

## CDP-Tyv biosynthesis, Glc-1P => CDP-Par => CDP-Tyv (module M01029, partly present)
1. D-Glucose 1-phosphate <=> CDP-glucose. CTP + D-Glucose 1-phosphate <=> Diphosphate + CDP-glucose (R00956, EC 2.7.7.33). Catalysed by glucose-1-phosphate cytidylyltransferase: rfbF (GU700_03540).
2. CDP-glucose => CDP-4-dehydro-6-deoxy-D-glucose. CDP-glucose <=> CDP-4-dehydro-6-deoxy-D-glucose + H2O (R02426, EC 4.2.1.45). Catalysed by CDP-glucose 4,6-dehydratase: rfbG (GU700_03545).
3. CDP-4-dehydro-6-deoxy-D-glucose => CDP-4-dehydro-3,6-dideoxy-D-glucose. Reaction R03391 or R03392. No gene is listed for this step.
4. CDP-4-dehydro-3,6-dideoxy-D-glucose => CDP-3,6-dideoxy-D-glucose. Reaction R04265. No gene is listed for this step.
5. CDP-3,6-dideoxy-D-glucose <=> CDP-3,6-dideoxy-D-mannose (R04266, EC 5.1.3.10). Catalysed by CDP-paratose 2-epimerase: GU700_05475.

## Further reactions
* UDP-glucose => UDP-glucuronate. UDP-glucose + H2O + 2 NAD+ <=> UDP-glucuronate + 2 NADH + 2 H+ (R00286, EC 1.1.1.22). Catalysed by UDPglucose 6-dehydrogenase: GU700_08620, GU700_13875.
* UDP-N-acetyl-alpha-D-glucosamine => UDP-N-acetyl-2-amino-2-deoxy-D-glucuronate. UDP-N-acetyl-alpha-D-glucosamine + 2 NAD+ + H2O <=> UDP-N-acetyl-2-amino-2-deoxy-D-glucuronate + 2 NADH + 2 H+ (R00421, EC 1.1.1.136). Catalysed by UDP-N-acetyl-D-glucosamine dehydrogenase: GU700_07230.
* GDP-4-dehydro-6-deoxy-D-mannose => GDP-L-fucose. GDP-L-fucose + NADP+ <=> GDP-4-dehydro-6-deoxy-D-mannose + NADPH + H+ (R05692, EC 1.1.1.271). Catalysed by GDP-L-fucose synthase: GU700_23195.
* UDP-N-acetyl-D-mannosamine => UDP-N-acetyl-D-mannosaminouronate. UDP-N-acetyl-D-mannosamine + 2 NAD+ + H2O <=> UDP-N-acetyl-D-mannosaminouronate + 2 NADH + 2 H+ (R03317, EC 1.1.1.336). Catalysed by UDP-N-acetyl-D-mannosaminuronic acid dehydrogenase: GU700_23185.
* D-Mannose 1-phosphate <=> GDP-mannose. GTP + D-Mannose 1-phosphate <=> Diphosphate + GDP-mannose (R00885, EC 2.7.7.13). Catalysed by mannose-1-phosphate guanylyltransferase / mannose-6-phosphate isomerase: GU700_20390, GU700_24045.
* D-Glucose 1-phosphate <=> UDP-glucose. UTP + D-Glucose 1-phosphate <=> Diphosphate + UDP-glucose (R00289, EC 2.7.7.9). Catalysed by UTP--glucose-1-phosphate uridylyltransferase: galU (GU700_15110).
* N-Acetyl-alpha-D-glucosamine 1-phosphate => UDP-N-acetyl-alpha-D-glucosamine. UTP + N-Acetyl-alpha-D-glucosamine 1-phosphate <=> Diphosphate + UDP-N-acetyl-alpha-D-glucosamine (R00416, EC 2.7.7.23). Catalysed by bifunctional UDP-N-acetylglucosamine pyrophosphorylase / glucosamine-1-phosphate N-acetyltransferase: glmU (GU700_20495).

## Modules complete in this genome
* dTDP-L-Rha biosynthesis, Glc-1P => dTDP-L-Rha (M00793)
